Synechocystis sp. PCC 6803 (cnapy-org/metabolic-pathway-maps): genome-scale metabolic model of Synechocystis sp. PCC 6803
File iJN678.xml in the GitHub repository cnapy-org/metabolic-pathway-maps.
This is a metabolism model of Synechocystis sp. PCC 6803 in SBML format.
Redistribution and use of any part of this model from BiGG Models knowledgebase, with or without modification, are permitted provided that the following conditions are met: Redistributions of this SBML file must retain the above copyright notice, this list of conditions and the following disclaimer. Redistributions in a different form must reproduce the above copyright notice, this list of conditions and the following disclaimer in the documentation and/or other materials provided with the distribution. This model is distributed in the hope that it will be useful, but WITHOUT ANY WARRANTY; without even the implied warranty of MERCHANTABILITY or FITNESS FOR A PARTICULAR PURPOSE.
Redistributions of this SBML file must retain the above copyright notice, this list of conditions and the following disclaimer.
Redistributions in a different form must reproduce the above copyright notice, this list of conditions and the following disclaimer in the documentation and/or other materials provided with the distribution.
For specific licensing terms about this particular model and regulations of commercial use, see this model in BiGG Models knowledgebase.

The model has 863 reactions, 795 metabolites and 623 genes. Metabolites by compartment: cytosol 680, periplasm 56, extracellular space 49, thylakoid 10.

Subsystems (reactions, genes):
- Transport: 108, 95
- Fatty acid biosynthesis: 102, 15
- Exchange and demand reactions: 57, 0
- Porphyrin and chlorophyll metabolism: 48, 47
- Purine metabolism: 38, 35
- Arginine and proline metabolism: 31, 26
- Glycolysis/Gluconeogenesis: 28, 23
- Phenylalanine tyrosine and tryptophan biosynthesis: 27, 30
- Pyrimidine metabolism: 27, 19
- Galactolipids metabolism: 27, 1
- Sulfur Cysteine and methionine metabolism: 19, 18
- Oxidative phosphorylation: 17, 60
- Reactions with no subsystem: 17, 72
- Glyoxylate and dicarboxylate metabolism: 16, 20
- Valine leucine and isoleucine biosynthesis: 16, 13
- Pyruvate metabolism: 15, 21
- Folate biosynthesis: 15, 7
- Ubiquinone and other pterpenoids biosynthesis: 14, 11
- Carotenoid Biosynthesis: 13, 5
- Pentose phosphate pathway: 13, 11
- Alanine, aspartate and glutamate metabolism: 12, 12
- Nitrogen metabolism: 12, 12
- Starch and sucrose metabolism: 12, 9
- Histidine metabolism: 11, 10
- Lysine metabolism: 11, 10
- Riboflavin metabolism: 10, 6
- Peptidoglycan biosynthesis: 10, 8
- Sulfolipid Biosynthesis: 10, 2
- Terpenoid backbone biosynthesis: 9, 7
- Pantothenate and CoA biosynthesis: 9, 8
- Urea cycle and metabolism of amino groups: 8, 8
- Nicotinate and nicotinamide metabolism: 8, 8
- Fructose and mannose metabolism: 8, 10
- Glutamate metabolism: 8, 10
- Others: 7, 2
- Citrate cycle (TCA cycle): 6, 7
- Thiamine metabolism: 6, 5
- Glycerolipid metabolism: 6, 6
- Carbon fixation: 6, 8
- Sterol biosynthesis: 6, 6
- Aminosugars metabolism: 6, 6
- Lipopolysaccharide biosynthesis: 5, 4
- Vitamin B6 metabolism: 5, 2
- Nucleotide sugars metabolism: 4, 5
- PHB byosynthesis: 3, 4
- C5-Branched dibasic acid metabolism: 3, 5
- Biotin metabolism: 3, 3
- Glutathione metabolism: 3, 4
- Steroid biosynthesis: 3, 2
- Cyanophycin metabolism: 2, 2
- Inositol phosphate metabolism: 2, 3
- Hydrogen production: 1, 5

Biomass reaction Autotrophic Biomass Ecuation: 0.000223 10-Formyltetrahydrofolate [cytosol] + 0.000223 5-Methyltetrahydrofolate [cytosol] + 0.000279 Acetyl-CoA [cytosol] + 0.000223 Adenosylcobalamin [cytosol] + 0.39075 L-Alanine [cytosol] + 0.000223 S-Adenosyl-L-methionine [cytosol] + 0.23195 L-Arginine [cytosol] + 0.18658 L-Asparagine [cytosol] + 0.23149 L-Aspartate [cytosol] + 0.00026324 Alpha-Tocopherol [cytosol] + 53.4862 ATP [cytosol] + 0.0034222 Beta-Carotene [cytosol] + 1.4478e-05 Beta-Tocopherol [cytosol] + 0.004512 Calcium [cytosol] + 0.021191 Chlorophyll a [cytosol] + 0.000223 Chorismate [cytosol] + 0.0001675 Coenzyme A [cytosol] + 0.0030293 Co2+ [cytosol] + 0.1241 CTP [cytosol] + 0.003008 Cu2+ [cytosol] + 0.045834 L-Cysteine [cytosol] + 0.026311 DATP [cytosol] + 0.024022 DCTP [cytosol] + 0.020767 Digalactosyl-diacylglycerol(n-C16) [cytosol] + 0.0015338 Digalactosyl-diacylglycerol(n-C16 1) [cytosol] + 0.0003552 Digalactosyl-diacylglycerol(n-C18 0) [cytosol] + 0.00046418 Digalactosyl-diacylglycerol(n-C18 1) [cytosol] + 0.00046418 Digalactosyl-diacylglycerol(n-C18 1) [cytosol] + 0.0053017 Digalactosyl-diacylglycerol(n-C18 2) [cytosol] + 0.011532 Digalactosyl-diacylglycerol(n-C18 3) [cytosol] + 0.00015136 Digalactosyl-diacylglycerol(n-C18 3) [cytosol] + 0.00062563 Digalactosyl-diacylglycerol(n-C18 4) [cytosol] + 0.024092 DGTP [cytosol] + 0.00022376 Delta-Tocopherol [cytosol] + 0.026402 DTTP [cytosol] + 0.0025182 Echinenone [cytosol] + 0.0002233 Flavin adenine dinucleotide oxidized [cytosol] + 0.006816 Fe2+ [cytosol] + 0.006816 Fe3+ [cytosol] + 0.0016142 Gamma-Carotene [cytosol] + 0.25602 L-Glutamine [cytosol] + 0.27871 L-Glutamate [cytosol] + 0.33982 Glycine [cytosol] + 0.21031 Glycogen [cytosol] + 0.000223 Reduced glutathione [cytosol] + 1.4478e-05 Gamma-Tocopherol [cytosol] + 0.13259 GTP [cytosol] + 48.7499 H2O [cytosol] + 0.000223 Heme A C49H55FeN4O6 [cytosol] + 0.000223 Heme O [cytosol] + 0.085649 L-Histidine [cytosol] + 0.28889 L-Isoleucine [cytosol] + 0.1692 Potassium [cytosol] + 0.52501 L-Leucine [cytosol] + 0.025228 Lipid A Disaccharide [cytosol] + 0.1926 L-Lysine [cytosol] + 3.1267e-05 Malonyl-CoA [cytosol] + 0.090279 L-Methionine [cytosol] + 0.0075733 Magnesium [cytosol] + 0.030329 1,2-Diacyl-3-beta-D-galactosyl-sn-glycerol (n-C16) [cytosol] + 0.0017653 1,2-Diacyl-3-beta-D-galactosyl-sn-glycerol (n-C16 1) [cytosol] + 7.8137e-05 1,2-Diacyl-3-beta-D-galactosyl-sn-glycerol (n-C18 0) [cytosol] + 0.00072349 1,2-Diacyl-3-beta-D-galactosyl-sn-glycerol (n-C18 1) [cytosol] + 0.00072349 1,2-Diacyl-3-beta-D-galactosyl-sn-glycerol (n-C18 1) [cytosol] + 0.0096572 1,2-Diacyl-3-beta-D-galactosyl-sn-glycerol (n-C18 2) [cytosol] + 0.014397 1,2-Diacyl-3-beta-D-galactosyl-sn-glycerol (n-C18 3) [cytosol] + 7.2349e-05 1,2-Diacyl-3-beta-D-galactosyl-sn-glycerol (n-C18 3) [cytosol] + 0.00043409 1,2-Diacyl-3-beta-D-galactosyl-sn-glycerol (n-C18 4) [cytosol] + 0.0002233 5,10-Methylenetetrahydrofolate [cytosol] + 0.003029 Mn2+ [cytosol] + 0.0030293 Molybdate [cytosol] + 0.003787 Sodium [cytosol] + 0.0017867 Nicotinamide adenine dinucleotide [cytosol] + 4.4667e-05 Nicotinamide adenine dinucleotide - reduced [cytosol] + 0.00011167 Nicotinamide adenine dinucleotide phosphate [cytosol] + 0.000335 Nicotinamide adenine dinucleotide phosphate - reduced [cytosol] + 0.01136 Ammonium [cytosol] + 0.025228 Peptidoglycan subunit of Synechocystis sp. PCC8603 [periplasm] + 0.0079965 Phosphatidylglycerol (dihexadecanoyl, n-C16:0) [cytosol] + 0.00013632 Phosphatidylglycerol (dihexadec-9-enoyl, n-C16:1) [cytosol] + 0.00027416 Phosphatidylglycerol (dioctadecanoyl, n-C18:0) [cytosol] + 0.00051025 Phosphatidylglycerol (dioctadec-9-enoyl, n-C18 1) [cytosol] + 0.00051025 Phosphatidylglycerol (dioctadec-11-enoyl, n-C18:1) [cytosol] + 0.0051823 Phosphatidylglycerol (dioctadec-9-12-dienoyl, n-C18 2) [cytosol] + 1e-06 Phosphatidylglycerol (dioctadec-6-9-12-trienoyl, n-C18 3) [cytosol] + 0.0012947 Phosphatidylglycerol (dioctadec-9-12-15-trienoyl, n-C18 3) [cytosol] + 1e-06 Phosphatidylglycerol (dioctadec-6-9-12-15-tetraenoyl, n-C18 4) [cytosol] + 0.18473 L-Phenylalanine [cytosol] + 0.00022333 Protoheme [cytosol] + 0.0016444 Phylloquinone [cytosol] + 0.23611 L-Proline [cytosol] + 0.03327 Putrescine [cytosol] + 0.00022333 Riboflavin [cytosol] + 0.26713 L-Serine [cytosol] + 0.003787 Sulfate [cytosol] + 0.0067443 Spermidine [cytosol] + 0.023887 Sulfoquinovosyldiacylglycerol (n-C16 0) [cytosol] + 0.0027596 Sulfoquinovosyldiacylglycerol (n-C16 1) [cytosol] + 0.00052434 Sulfoquinovosyldiacylglycerol (n-C18 0) [cytosol] + 0.0030684 Sulfoquinovosyldiacylglycerol (n-C18 1) [cytosol] + 0.0030684 Sulfoquinovosyldiacylglycerol (n-C18 1) [cytosol] + 0.0081564 Sulfoquinovosyldiacylglycerol (n-C18 2) [cytosol] + 0.00025246 Sulfoquinovosyldiacylglycerol (n-C18 3) [cytosol] + 0.00034956 Sulfoquinovosyldiacylglycerol (n-C18 3) [cytosol] + 1e-06 Sulfoquinovosyldiacylglycerol (n-C18 4) [cytosol] + 9.8267e-05 Succinyl-CoA [cytosol] + 0.00022333 5,6,7,8-Tetrahydrofolate [cytosol] + 0.25278 L-Threonine [cytosol] + 0.071297 L-Tryptophan [cytosol] + 0.13426 L-Tyrosine [cytosol] + 5.353e-05 Undecaprenyl diphosphate [cytosol] + 0.13735 UTP [cytosol] + 0.31019 L-Valine [cytosol] + 0.0029056 Zeaxanthin [cytosol] + 0.003008 Zinc [cytosol] => 53.35 ADP [cytosol] + 53.35 H+ [cytosol] + 53.3462 Phosphate [cytosol] + 0.63107 Diphosphate [cytosol]

Biomass reaction Mixotrophic Biomass Ecuation: 0.000223 10-Formyltetrahydrofolate [cytosol] + 0.000223 5-Methyltetrahydrofolate [cytosol] + 0.000279 Acetyl-CoA [cytosol] + 0.000223 Adenosylcobalamin [cytosol] + 0.39075 L-Alanine [cytosol] + 0.000223 S-Adenosyl-L-methionine [cytosol] + 0.23195 L-Arginine [cytosol] + 0.18658 L-Asparagine [cytosol] + 0.23149 L-Aspartate [cytosol] + 0.00026324 Alpha-Tocopherol [cytosol] + 38.5262 ATP [cytosol] + 0.0034222 Beta-Carotene [cytosol] + 1.4478e-05 Beta-Tocopherol [cytosol] + 0.004512 Calcium [cytosol] + 0.021191 Chlorophyll a [cytosol] + 0.000223 Chorismate [cytosol] + 0.0001675 Coenzyme A [cytosol] + 0.0030293 Co2+ [cytosol] + 0.1241 CTP [cytosol] + 0.003008 Cu2+ [cytosol] + 0.045834 L-Cysteine [cytosol] + 0.026311 DATP [cytosol] + 0.024022 DCTP [cytosol] + 0.020767 Digalactosyl-diacylglycerol(n-C16) [cytosol] + 0.0015338 Digalactosyl-diacylglycerol(n-C16 1) [cytosol] + 0.0003552 Digalactosyl-diacylglycerol(n-C18 0) [cytosol] + 0.00046418 Digalactosyl-diacylglycerol(n-C18 1) [cytosol] + 0.00046418 Digalactosyl-diacylglycerol(n-C18 1) [cytosol] + 0.0053017 Digalactosyl-diacylglycerol(n-C18 2) [cytosol] + 0.011532 Digalactosyl-diacylglycerol(n-C18 3) [cytosol] + 0.00015136 Digalactosyl-diacylglycerol(n-C18 3) [cytosol] + 0.00062563 Digalactosyl-diacylglycerol(n-C18 4) [cytosol] + 0.024092 DGTP [cytosol] + 0.00022376 Delta-Tocopherol [cytosol] + 0.026402 DTTP [cytosol] + 0.0025182 Echinenone [cytosol] + 0.0002233 Flavin adenine dinucleotide oxidized [cytosol] + 0.006816 Fe2+ [cytosol] + 0.006816 Fe3+ [cytosol] + 0.0016142 Gamma-Carotene [cytosol] + 0.25602 L-Glutamine [cytosol] + 0.27871 L-Glutamate [cytosol] + 0.33982 Glycine [cytosol] + 0.000223 Reduced glutathione [cytosol] + 1.4478e-05 Gamma-Tocopherol [cytosol] + 0.13259 GTP [cytosol] + 33.7899 H2O [cytosol] + 0.000223 Heme A C49H55FeN4O6 [cytosol] + 0.000223 Heme O [cytosol] + 0.085649 L-Histidine [cytosol] + 0.28889 L-Isoleucine [cytosol] + 0.1692 Potassium [cytosol] + 0.52501 L-Leucine [cytosol] + 0.025228 Lipid A Disaccharide [cytosol] + 0.1926 L-Lysine [cytosol] + 3.1267e-05 Malonyl-CoA [cytosol] + 0.090279 L-Methionine [cytosol] + 0.0075733 Magnesium [cytosol] + 0.030329 1,2-Diacyl-3-beta-D-galactosyl-sn-glycerol (n-C16) [cytosol] + 0.0017653 1,2-Diacyl-3-beta-D-galactosyl-sn-glycerol (n-C16 1) [cytosol] + 7.8137e-05 1,2-Diacyl-3-beta-D-galactosyl-sn-glycerol (n-C18 0) [cytosol] + 0.00072349 1,2-Diacyl-3-beta-D-galactosyl-sn-glycerol (n-C18 1) [cytosol] + 0.00072349 1,2-Diacyl-3-beta-D-galactosyl-sn-glycerol (n-C18 1) [cytosol] + 0.0096572 1,2-Diacyl-3-beta-D-galactosyl-sn-glycerol (n-C18 2) [cytosol] + 0.014397 1,2-Diacyl-3-beta-D-galactosyl-sn-glycerol (n-C18 3) [cytosol] + 7.2349e-05 1,2-Diacyl-3-beta-D-galactosyl-sn-glycerol (n-C18 3) [cytosol] + 0.00043409 1,2-Diacyl-3-beta-D-galactosyl-sn-glycerol (n-C18 4) [cytosol] + 0.0002233 5,10-Methylenetetrahydrofolate [cytosol] + 0.003029 Mn2+ [cytosol] + 0.0030293 Molybdate [cytosol] + 0.003787 Sodium [cytosol] + 0.0017867 Nicotinamide adenine dinucleotide [cytosol] + 4.4667e-05 Nicotinamide adenine dinucleotide - reduced [cytosol] + 0.00011167 Nicotinamide adenine dinucleotide phosphate [cytosol] + 0.000335 Nicotinamide adenine dinucleotide phosphate - reduced [cytosol] + 0.01136 Ammonium [cytosol] + 0.025228 Peptidoglycan subunit of Synechocystis sp. PCC8603 [periplasm] + 0.0079965 Phosphatidylglycerol (dihexadecanoyl, n-C16:0) [cytosol] + 0.00013632 Phosphatidylglycerol (dihexadec-9-enoyl, n-C16:1) [cytosol] + 0.00027416 Phosphatidylglycerol (dioctadecanoyl, n-C18:0) [cytosol] + 0.00051025 Phosphatidylglycerol (dioctadec-9-enoyl, n-C18 1) [cytosol] + 0.00051025 Phosphatidylglycerol (dioctadec-11-enoyl, n-C18:1) [cytosol] + 0.0051823 Phosphatidylglycerol (dioctadec-9-12-dienoyl, n-C18 2) [cytosol] + 1e-06 Phosphatidylglycerol (dioctadec-6-9-12-trienoyl, n-C18 3) [cytosol] + 0.0012947 Phosphatidylglycerol (dioctadec-9-12-15-trienoyl, n-C18 3) [cytosol] + 1e-06 Phosphatidylglycerol (dioctadec-6-9-12-15-tetraenoyl, n-C18 4) [cytosol] + 0.18473 L-Phenylalanine [cytosol] + 0.00022333 Protoheme [cytosol] + 0.0016444 Phylloquinone [cytosol] + 0.23611 L-Proline [cytosol] + 0.03327 Putrescine [cytosol] + 0.00022333 Riboflavin [cytosol] + 0.26713 L-Serine [cytosol] + 0.003787 Sulfate [cytosol] + 0.0067443 Spermidine [cytosol] + 0.023887 Sulfoquinovosyldiacylglycerol (n-C16 0) [cytosol] + 0.0027596 Sulfoquinovosyldiacylglycerol (n-C16 1) [cytosol] + 0.00052434 Sulfoquinovosyldiacylglycerol (n-C18 0) [cytosol] + 0.0030684 Sulfoquinovosyldiacylglycerol (n-C18 1) [cytosol] + 0.0030684 Sulfoquinovosyldiacylglycerol (n-C18 1) [cytosol] + 0.0081564 Sulfoquinovosyldiacylglycerol (n-C18 2) [cytosol] + 0.00025246 Sulfoquinovosyldiacylglycerol (n-C18 3) [cytosol] + 0.00034956 Sulfoquinovosyldiacylglycerol (n-C18 3) [cytosol] + 1e-06 Sulfoquinovosyldiacylglycerol (n-C18 4) [cytosol] + 9.8267e-05 Succinyl-CoA [cytosol] + 0.00022333 5,6,7,8-Tetrahydrofolate [cytosol] + 0.25278 L-Threonine [cytosol] + 0.071297 L-Tryptophan [cytosol] + 0.13426 L-Tyrosine [cytosol] + 5.353e-05 Undecaprenyl diphosphate [cytosol] + 0.13735 UTP [cytosol] + 0.31019 L-Valine [cytosol] + 0.0029056 Zeaxanthin [cytosol] + 0.003008 Zinc [cytosol] => 38.39 ADP [cytosol] + 38.39 H+ [cytosol] + 38.3862 Phosphate [cytosol] + 0.63107 Diphosphate [cytosol]